1504823.0 (lanl/friendlyNets): Folate biosynthesis
Organism: bacterium LF-3
12 reactions and 8 genes.
The model file names no subsystems; reactions are grouped by the subsystem or pathway that their identifiers have in BiGG, VMH, KEGG or MetaCyc, so a group may be only a fragment of its pathway.

1. ATP:2-amino-4-hydroxy-6-hydroxymethyl-7,8-dihydropteridine 6'-pyrophosphotransferase (rxn02503_c0), EC 2.7.6.3
   6-hydroxymethyl dihydropterin + ATP → AMP + H+ + 2-Amino-4-hydroxy-6-hydroxymethyl-7-8-dihydropteridinediphosphate  (cytosol)
   Genes: MDA1354367.1

2. 2-amino-4-hydroxy-6-hydroxymethyl-7,8-dihydropteridine-diphosphate:4-aminobenzoate 2-amino-4-hydroxydihydropteridine-6-methenyltransferase (rxn02201_c0), EC 2.5.1.15
   ABEE + 2-Amino-4-hydroxy-6-hydroxymethyl-7-8-dihydropteridinediphosphate → PPi + H+ + Dihydropteroate  (cytosol)
   Genes: MDA1354368.1 or MDA1354367.1

3. 2-amino-4-hydroxy-6-hydroxymethyl-7,8-dihydropteridine:4-aminobenzoate 2-amino-4-hydroxydihydropteridine-6-methenyltransferase (rxn02200_c0), EC 2.5.1.15
   ABEE + 6-hydroxymethyl dihydropterin ⇌ H2O + Dihydropteroate  (cytosol)
   Genes: MDA1354368.1 or MDA1354367.1

4. 7,8-dihydropteroate:L-glutamate ligase (ADP-forming) (rxn01603_c0), EC 6.3.2.12, 6.3.2.17
   ATP + L-Glutamate + Dihydropteroate → ADP + Phosphate + H+ + Dihydrofolate  (cytosol)
   Genes: MDA1354292.1 and MDA1354292.1

5. chorismate:L-glutamine aminotransferase (rxn01257_c0), EC 2.6.1.85
   L-Glutamine + Chorismate ⇌ ADC + L-Glutamate  (cytosol)
   Genes: MDA1353406.1 or MDA1353079.1

6. Tetrahydrofolate:L-glutamate gamma-ligase (ADP-forming) (rxn00689_c0), EC 6.3.2.17
   ATP + L-Glutamate + Tetrahydrofolate → THF-L-glutamate + ADP + Phosphate + H+  (cytosol)
   Genes: MDA1354292.1

7. GTP 8,9-hydrolase (rxn00302_c0), EC 3.5.4.16
   H2O + GTP → Formamidopyrimidine nucleoside triphosphate  (cytosol)
   Genes: MDA1353300.1

8. formamidopyrimidine nucleoside triphosphate amidohydrolase (rxn03419_c0), EC 3.5.4.16
   Formamidopyrimidine nucleoside triphosphate + H2O ⇌ 2,5-Diaminopyrimidine nucleoside triphosphate + Formate + H+  (cytosol)
   Genes: MDA1353300.1

9. 2,5-Diaminopyrimidine nucleoside triphosphate mutase (rxn03421_c0), EC 3.5.4.16
   2,5-Diaminopyrimidine nucleoside triphosphate ⇌ 2,5-Diamino-6-(5'-triphosphoryl-3',4'-trihydroxy-2'-oxopentyl)- amino-4-oxopyrimidine  (cytosol)
   Genes: MDA1353300.1

10. 2-Amino-4-hydroxy-6-(erythro-1,2,3-trihydroxypropyl) dihydropteridine triphosphate hydrolase (rxn03174_c0), EC 3.5.4.16
   2,5-Diamino-6-(5'-triphosphoryl-3',4'-trihydroxy-2'-oxopentyl)- amino-4-oxopyrimidine → 7,8-Dihydroneopterin 3'-triphosphate + H2O  (cytosol)
   Genes: MDA1353300.1

11. 2-amino-4-hydroxy-6-(erythro-1,2,3-trihydroxypropyl) dihydropteridine triphosphate lyase (rxn02986_c0), EC 4.2.3.12
   7,8-Dihydroneopterin 3'-triphosphate ⇌ Triphosphate + 6-Pyruvoyltetrahydropterin  (cytosol)
   Genes: MDA1353298.1

12. 7-aminomethyl-7-carbaguanine:NADP+ oxidoreductase (rxn07436_c0), EC 1.7.1.13
   Base Q + 2 NADP ⇌ 7-Cyano-7-deazaguanine + 2 NADPH + 3 H+  (cytosol)
   Genes: MDA1353077.1